pentose phosphate pathway (non-oxidative branch) II in an organism or community that the file does not name
Subsystem of SRR22360824_bin.17 (ParkinsonLab/Chicken_microbiome), a genome-scale metabolic model of an organism or community that the file does not name. It holds 6 reactions and 2 genes.

reaction | equation | compartment | EC | gene rule | PMID
diphosphate:D-fructose-6-phosphate 1-phosphotransferase | PPi + D-fructose-6-phosphate => Phosphate + H+ + D-fructose-1,6-bisphosphate | cytosol | 2.7.1.90 | k141_156743_3586_4722 | -
D-fructose-1,6-bisphosphate D-glyceraldehyde-3-phosphate-lyase (glycerone-phosphate-forming) | D-fructose-1,6-bisphosphate <=> Glycerone-phosphate + Glyceraldehyde3-phosphate | cytosol | 4.1.2.13, 4.1.2.7 | k141_42519_66160_67083 | -
Sedoheptulose 1,7-bisphosphate D-glyceraldehyde-3-phosphate-lyase | Sedoheptulose 1,7-bisphosphate <=> Glycerone-phosphate + D-Erythrose4-phosphate | cytosol | 4.1.2.13, 4.1.2.7 | k141_42519_66160_67083 | -
D-Fructose 1-phosphate D-glyceraldehyde-3-phosphate-lyase | D-fructose-1-phosphate <=> Glycerone-phosphate + D-Glyceraldehyde | cytosol | 4.1.2.13, 4.1.2.7 | k141_42519_66160_67083 | -
beta-D-fructose-1,6-bisphosphate D-glyceraldehyde-3-phosphate-lyase (glycerone-phosphate-forming) | 1,6-di-O-phosphonato-beta-D-fructofuranose <=> Glycerone-phosphate + Glyceraldehyde3-phosphate | cytosol | 4.1.2.13, 4.1.2.7 | k141_42519_66160_67083 | -
diphosphate:beta-D-fructose-6-phosphate 1-phosphotransferase | PPi + 6-O-phosphonato-beta-D-fructofuranose => Phosphate + H+ + 1,6-di-O-phosphonato-beta-D-fructofuranose | cytosol | 2.7.1.90 | k141_156743_3586_4722 | -